One subsystem of JX_bin_33_pep (JianfengLiu1/Biohydrogen_GEMs_iMeta), a genome-scale metabolic model of an organism or community that the file does not name: 10 reactions and 8 genes.
The model file names no subsystems; reactions are grouped by the subsystem or pathway that their identifiers have in BiGG, VMH, KEGG or MetaCyc, so a group may be only a fragment of its pathway.

1. Phosphoribosylpyrophosphate synthetase, EC 2.7.6.1
   ATP + Alpha-D-Ribose 5-phosphate <-> AMP + H+ + 5-Phospho-alpha-D-ribose 1-diphosphate  (cytosol)
   MetaNetX MNXR103215

2. ATP phosphoribosyltransferase, EC 2.4.2.17
   ATP + 5-Phospho-alpha-D-ribose 1-diphosphate -> Diphosphate + 1-(5-Phosphoribosyl)-ATP  (cytosol)
   Genes: JX_bin_33_GM000397 or JX_bin_33_GM000860
   Rhea 18473, 18474; KEGG R01071; MetaNetX MNXR96132

3. Phosphoribosyl-ATP pyrophosphatase, EC 3.6.1.31
   H2O + 1-(5-Phosphoribosyl)-ATP -> H+ + Diphosphate + 1-(5-Phosphoribosyl)-AMP  (cytosol)
   Rhea 22828, 22829; KEGG R04035; MetaNetX MNXR103155

4. Phosphoribosyl-AMP cyclohydrolase, EC 3.5.4.19
   H2O + 1-(5-Phosphoribosyl)-AMP -> 1-(5-Phosphoribosyl)-5-[(5-phosphoribosylamino)methylideneamino]imidazole-4-carboxamide  (cytosol)
   Genes: JX_bin_33_GM000296
   Rhea 20049, 20050; KEGG R04037; MetaNetX MNXR103154

5. 1-(5-phosphoribosyl)-5-[(5-phosphoribosylamino)methylideneamino)imidazole-4-carboxamide isomerase, EC 5.3.1.16
   1-(5-Phosphoribosyl)-5-[(5-phosphoribosylamino)methylideneamino]imidazole-4-carboxamide <-> 5-[(5-phospho-1-deoxyribulos-1-ylamino)methylideneamino]-1-(5-phosphoribosyl)imidazole-4-carboxamide  (cytosol)
   Genes: JX_bin_33_GM000861
   Rhea 15469, 15470; KEGG R04640; MetaNetX MNXR103169

6. Imidazole-glycerol-3-phosphate synthase, EC 2.4.2.-, 4.1.3.-
   L-Glutamine + 5-[(5-phospho-1-deoxyribulos-1-ylamino)methylideneamino]-1-(5-phosphoribosyl)imidazole-4-carboxamide -> 5-Amino-1-(5-Phospho-D-ribosyl)imidazole-4-carboxamide + D-erythro-1-(Imidazol-4-yl)glycerol 3-phosphate + L-Glutamate + H+  (cytosol)
   Genes: JX_bin_33_GM000266
   Rhea 24793, 24794; KEGG R04558; MetaNetX MNXR100811

7. Imidazoleglycerol-phosphate dehydratase, EC 4.2.1.19
   D-erythro-1-(Imidazol-4-yl)glycerol 3-phosphate -> H2O + 3-(Imidazol-4-yl)-2-oxopropyl phosphate  (cytosol)
   Genes: JX_bin_33_GM000862
   Rhea 11040, 11041; KEGG R03457; MetaNetX MNXR100813

8. Histidinol-phosphate transaminase, EC 2.6.1.9
   L-Glutamate + 3-(Imidazol-4-yl)-2-oxopropyl phosphate -> 2-Oxoglutarate + L-Histidinol phosphate  (cytosol)
   Genes: JX_bin_33_GM001081
   Rhea 23744, 23745; KEGG R03243; MetaNetX MNXR95852

9. Histidinol-phosphatase, EC 3.1.3.15
   H2O + L-Histidinol phosphate -> L-Histidinol + Phosphate  (cytosol)
   Genes: JX_bin_33_GM000862
   Rhea 14465, 14466; KEGG R03013; MetaNetX MNXR100642

10. Histidinol dehydrogenase, EC 1.1.1.23
   H2O + L-Histidinol + 2 NAD+ -> 3 H+ + L-Histidine + 2 NADH  (cytosol)
   Genes: JX_bin_33_GM000073
   Rhea 20641, 20642; KEGG R01158; MetaNetX MNXR100587

Subsystem: Histidine metabolism